1218173.9 (emmamglass/ProbioticsAndWomensHealth): Valine, leucine and isoleucine biosynthesis
Organism: Alkalihalobacillus alcalophilus ATCC 27647 = CGMCC 1.3604
17 reactions and 9 genes.
The model file names no subsystems; reactions are grouped by the subsystem or pathway that their identifiers have in BiGG, VMH, KEGG or MetaCyc, so a group may be only a fragment of its pathway.
Identifiers like bkw:BkAM31D_18300 are KEGG genes, often of other species, which seem to stand in for this genome's matching genes.

- 2,3-Dihydroxy-3-methylvalerate => 3MOP + H2O in the cytosol. Dihydroxy-Acid Dehydratase (EC 4.2.1.9), encoded by bkw:BkAM31D_18300.
- L-Isoleucine + H2O + NAD <=> 3MOP + NADH + NH3 + H+ in the cytosol. L-Isoleucine:NAD+ oxidoreductase(deaminating) (EC 1.4.1.9), encoded by bkw:BkAM31D_16800.
- 2 Pyruvate + H+ => CO2 + (2S)-2-hydroxy-2-methyl-3-oxobutanoate in the cytosol. (S)-2-acetolactate pyruvate-lyase (carboxylating) (EC 2.2.1.6, 4.1.3.18), encoded by bpf:BpOF4_03025 or bkw:BkAM31D_18285.
- NADPH + H+ + (2S)-2-hydroxy-2-methyl-3-oxobutanoate <=> NADP + (2R)-2,3-dihydroxy-3-methylbutanoate in the cytosol. (R)-2,3-Dihydroxy-3-methylbutanoate:NADP+ oxidoreductase (isomerizing) (EC 1.1.1.86), encoded by bkw:BkAM31D_18280.
- (2R)-2,3-dihydroxy-3-methylbutanoate => 3-Methyl-2-oxobutanoate + H2O in the cytosol. (R)-2,3-Dihydroxy-3-methylbutanoate hydro-lyase (EC 4.2.1.9), encoded by bkw:BkAM31D_18300.
- H2O + Acetyl-CoA + 3-Methyl-2-oxobutanoate => 2-Isopropylmalate + CoA + H+ in the cytosol. 2-Isopropylmalate Synthase (EC 2.3.3.13, 4.1.3.12), encoded by pasa:BAOM_2825.
- 2-Isopropylmalate <=> H2O + 2-Isopropylmaleate in the cytosol. Isopropylmalate Isomerase (EC 4.2.1.33), encoded by bkw:BkAM31D_18260 or bkw:BkAM31D_18265.
- 3-Isopropylmalate <=> 2-Isopropylmaleate + H2O in the cytosol. Isopropylmalate Isomerase (EC 4.2.1.33), encoded by bkw:BkAM31D_18260 or bkw:BkAM31D_18265.
- (2S)-2-hydroxy-2-methyl-3-oxobutanoate <=> 2-Oxo-3-hydroxyisovalerate in the cytosol. (S)-2-Acetolactate methylmutase (EC 1.1.1.86, 5.4.99.3), encoded by bkw:BkAM31D_18280.
- NADP + 2,3-Dihydroxy-isovalerate <=> NADPH + H+ + 2-Oxo-3-hydroxyisovalerate in the cytosol. (R)-2,3-Dihydroxy-3-methylbutanoate:NADP+ oxidoreductase (EC 1.1.1.86), encoded by bkw:BkAM31D_18280.
- 3-Isopropylmalate + NAD <=> 2-isopropyl-3-oxosuccinate + NADH + H+ in the cytosol. (2R,3S)-3-isopropylmalate:NAD+ oxidoreductase (EC 1.1.1.85), encoded by bha:BH3057.
- D-Citramalate <=> H2O + Citraconate in the cytosol. (R)-2-Methylmalate Hydro-Lyase (EC 4.2.1.35), encoded by bkw:BkAM31D_18260 or bkw:BkAM31D_18265.
- Citraconate + H2O <=> D-erythro-3-Methylmalate in the cytosol. 2-methylmaleate hydratase, encoded by bkw:BkAM31D_18260 or bkw:BkAM31D_18265.
- D-erythro-3-Methylmalate + NAD => NADH + CO2 + 2-Oxobutyrate in the cytosol. (2R,3S)-3-methylmalate:NAD+ oxidoreductase (EC 1.1.1.85), encoded by bha:BH3057.
- Pyruvate + H+ + 2-Oxobutyrate <=> CO2 + 2-Aceto-2-hydroxybutanoate in the cytosol. Acetolactate Synthase (EC 2.2.1.6), encoded by bpf:BpOF4_03025 or bkw:BkAM31D_18285.
- 2-Aceto-2-hydroxybutanoate <=> (R)-3-Hydroxy-3-methyl-2-oxopentanoate in the cytosol. (S)-2-Aceto-2-hydroxybutanoate:NADP+ oxidoreductase (isomerizing) (EC 1.1.1.86, 5.4.99.3), encoded by bkw:BkAM31D_18280.
- NADP + 2,3-Dihydroxy-3-methylvalerate <=> NADPH + H+ + (R)-3-Hydroxy-3-methyl-2-oxopentanoate in the cytosol. (R)-2,3-Dihydroxy-3-methylpentanoate:NADP+ oxidoreductase (EC 1.1.1.86), encoded by bkw:BkAM31D_18280.

Genes: bkw:BkAM31D_18300, bpf:BpOF4_03025, bkw:BkAM31D_18285, bha:BH3057, bkw:BkAM31D_16800, pasa:BAOM_2825, bkw:BkAM31D_18260, bkw:BkAM31D_18265, bkw:BkAM31D_18280